iCN718 strain model 470.3352: Glycerolipid metabolism
Organism: Acinetobacter baumannii strain 470.3352
7 reactions and 10 genes.

1. D-Glyceraldehyde dehydrogenase, EC 1.2.1.3
   D-Glyceraldehyde + H2O + Nicotinamide adenine dinucleotide <=> (R)-Glycerate + 2 H+ + Nicotinamide adenine dinucleotide - reduced  (cytosol)
   Genes: ABAYE1028 or ABAYE1460 or ABAYE2333 or ABAYE2837

2. Glycerate kinase, EC 2.7.1.31
   ATP C10H12N5O13P3 + (R)-Glycerate <=> 3-Phospho-D-glycerate + ADP C10H12N5O10P2 + H+  (cytosol)
   Genes: ABAYE0849

3. Glycerol kinase, EC 2.7.1.30
   ATP C10H12N5O13P3 + Glycerol => ADP C10H12N5O10P2 + Glycerol 3-phosphate + H+  (cytosol)
   Genes: ABAYE0816

4. G3PA
   Acetyl-CoA + Glycerol 3-phosphate => 1-acyl-sn-glycerol 3-phosphate + Coenzyme A  (cytosol)
   Genes: ABAYE0397

5. TRILIP
   Triacylglycerol => 1,2-Diacyl-sn-glycerol (dihexadecanoyl, n-C16:0) + 0.041 Beta hydroxy dodecanoic acid + 0.015 Decanoic acid + 0.048 Dodecanoic acid + 0.017 Heptadecanoic acid + 0.016 Heptadecenoic acid + 0.281 Hexadecanoic acid + 0.192 Hexadecenoic acid + 0.008 Octadecanoic acid + 0.375 Octadecenoic acid + 0.003 Pentadecanoic acid + 0.003 Tetradecanoic acid  (cytosol)
   Genes: ABAYE0325 or ABAYE2810

6. DILIP
   1,2-Diacyl-sn-glycerol (dihexadecanoyl, n-C16:0) => Acylglycerol + 0.041 Beta hydroxy dodecanoic acid + 0.015 Decanoic acid + 0.048 Dodecanoic acid + 0.017 Heptadecanoic acid + 0.016 Heptadecenoic acid + 0.281 Hexadecanoic acid + 0.192 Hexadecenoic acid + 0.008 Octadecanoic acid + 0.375 Octadecenoic acid + 0.003 Pentadecanoic acid + 0.003 Tetradecanoic acid  (cytosol)
   Genes: ABAYE0325 or ABAYE2810

7. BIWLIP
   Coenzyme A + Triacylglycerol => 1,2-Diacyl-sn-glycerol (dihexadecanoyl, n-C16:0) + 0.041 Beta hydroxy dodecanoic acid + 0.015 Decanoic acid + 0.048 Dodecanoic acid + 0.017 Heptadecanoic acid + 0.016 Heptadecenoic acid + 0.281 Hexadecanoic acid + 0.192 Hexadecenoic acid + 0.008 Octadecanoic acid + 0.375 Octadecenoic acid + 0.003 Pentadecanoic acid + 0.003 Tetradecanoic acid  (cytosol)
   Genes: ABAYE0708